A KEGG organism pathway
Organism: Serratia plymuthica 4Rx13 (Prokaryotes > Bacteria > Enterobacteria > Serratia)
Derived from the reference map by orthology, which does not show that the pathway is active here.

## Genes
fliC (SOD_c27640): flagellin [K02406]
SOD_c13980: fimbrial protein domain-containing protein [K07345]
mrkD (SOD_c14010): fimbria adhesin protein MrkD [K07345]
SOD_c38260: hypothetical protein [K07345]

This pathway is Shigellosis - Serratia plymuthica 4Rx13.
KEGG pathway srl05131
Class: Human Diseases > Infectious disease: bacterial
